EMBL GEMs Planomonospora sphaerica JCM 9374: Anaplerotic Reactions
Organism: Planomonospora sphaerica JCM 9374
7 reactions and 9 genes.
The model file names no subsystems; reactions are grouped by the subsystem or pathway that their identifiers have in BiGG, VMH, KEGG or MetaCyc, so a group may be only a fragment of its pathway.

1. Isocitrate lyase, EC 4.1.3.1
   Isocitrate -> Glyoxylate + Succinate  (cytosol)
   Genes: WP_068893829.1

2. Malic enzyme (NAD), EC 1.1.1.39
   L-Malate + NAD+ -> CO2 + NADH + Pyruvate  (cytosol)
   Genes: WP_068897744.1

3. Malic enzyme (NADP), EC 1.1.1.40
   L-Malate + NADP+ -> CO2 + NADPH + Pyruvate  (cytosol)
   Genes: WP_068895289.1 or WP_068897744.1

4. Inorganic diphosphatase, EC 3.6.1.1
   H2O + Diphosphate -> H+ + 2 Phosphate  (cytosol)
   Genes: WP_068897784.1 or WP_068901126.1 or WP_068901132.1 or WP_068902481.1

5. Inorganic triphosphatase, EC 3.6.1.25
   H2O + Inorganic triphosphate -> H+ + Phosphate + Diphosphate  (cytosol)
   Genes: WP_068901132.1

6. Phosphoenolpyruvate carboxylase, EC 4.1.1.31
   CO2 + H2O + Phosphoenolpyruvate -> H+ + Oxaloacetate + Phosphate  (cytosol)
   Genes: WP_068894514.1

7. Phosphoenolpyruvate carboxykinase, EC 4.1.1.49
   ATP + Oxaloacetate -> ADP + CO2 + Phosphoenolpyruvate  (cytosol)
   Genes: WP_068901187.1